A KEGG organism pathway
Organism: Rickettsia prowazekii Madrid E (Prokaryotes > Bacteria > Alphaproteobacteria > Rickettsia)
Projected from a reference pathway through KEGG orthologs, so not all of it need apply to this organism.

[Reactions]
- UDP-N-acetyl-alpha-D-glucosamine => UDP-N-acetyl-3-(1-carboxyvinyl)-D-glucosamine. Phosphoenolpyruvate + UDP-N-acetyl-alpha-D-glucosamine <=> UDP-N-acetyl-3-(1-carboxyvinyl)-D-glucosamine + Orthophosphate (R00660, EC 2.5.1.7). Catalysed by UDP-N-acetylglucosamine 1-carboxyvinyltransferase: RP579.
- UDP-N-acetyl-3-(1-carboxyvinyl)-D-glucosamine => UDP-N-acetylmuramate. UDP-N-acetylmuramate + NAD+ <=> UDP-N-acetyl-3-(1-carboxyvinyl)-D-glucosamine + NADH + H+ (R03191, EC 1.3.1.98). Catalysed by UDP-N-acetylmuramate dehydrogenase: RP248.
- UDP-N-acetylmuramate => UDP-N-acetylmuramoyl-L-alanine. ATP + UDP-N-acetylmuramate + L-Alanine <=> ADP + Orthophosphate + UDP-N-acetylmuramoyl-L-alanine (R03193, EC 6.3.2.8). Catalysed by UDP-N-acetylmuramate--alanine ligase: RP247.
- UDP-N-acetylmuramoyl-L-alanine => UDP-N-acetylmuramoyl-L-alanyl-D-glutamate. ATP + UDP-N-acetylmuramoyl-L-alanine + D-Glutamate <=> ADP + Orthophosphate + UDP-N-acetylmuramoyl-L-alanyl-D-glutamate (R02783, EC 6.3.2.9). Catalysed by UDP-N-acetylmuramoylalanine--D-glutamate ligase: RP410.
- UDP-N-acetylmuramoyl-L-alanyl-gamma-D-glutamyl-L-lysine + D-Alanyl-D-alanine => UDPMurNAc(oyl-L-Ala-D-gamma-Glu-L-Lys-D-Ala-D-Ala). ATP + UDP-N-acetylmuramoyl-L-alanyl-gamma-D-glutamyl-L-lysine + D-Alanyl-D-alanine <=> ADP + Orthophosphate + UDPMurNAc(oyl-L-Ala-D-gamma-Glu-L-Lys-D-Ala-D-Ala) (R04573, EC 6.3.2.10). Catalysed by UDP-N-acetylmuramoyl-tripeptide--D-alanyl-D-alanine ligase: RP596.
- UDPMurNAc(oyl-L-Ala-D-gamma-Glu-L-Lys-D-Ala-D-Ala) + di-trans,poly-cis-Undecaprenyl phosphate => MurAc(oyl-L-Ala-D-gamma-Glu-L-Lys-D-Ala-D-Ala)-diphospho-undecaprenol. UDPMurNAc(oyl-L-Ala-D-gamma-Glu-L-Lys-D-Ala-D-Ala) + di-trans,poly-cis-Undecaprenyl phosphate <=> UMP + MurAc(oyl-L-Ala-D-gamma-Glu-L-Lys-D-Ala-D-Ala)-diphospho-undecaprenol (R05629, EC 2.7.8.13). Catalysed by phospho-N-acetylmuramoyl-pentapeptide-transferase: RP595.
- MurAc(oyl-L-Ala-D-gamma-Glu-L-Lys-D-Ala-D-Ala)-diphospho-undecaprenol => Undecaprenyl-diphospho-N-acetylmuramoyl-(N-acetylglucosamine)-L-alanyl-gamma-D-glutamyl-L-lysyl-D-alanyl-D-alanine. MurAc(oyl-L-Ala-D-gamma-Glu-L-Lys-D-Ala-D-Ala)-diphospho-undecaprenol + UDP-N-acetyl-alpha-D-glucosamine <=> Undecaprenyl-diphospho-N-acetylmuramoyl-(N-acetylglucosamine)-L-alanyl-gamma-D-glutamyl-L-lysyl-D-alanyl-D-alanine + UDP (R05662, EC 2.4.1.227). Catalysed by UDP-N-acetylglucosamine--N-acetylmuramyl-(pentapeptide) pyrophosphoryl-undecaprenol N-acetylglucosamine transferase: RP412.
- UDP-N-acetylmuramoyl-L-alanyl-D-glutamate => UDP-N-acetylmuramoyl-L-alanyl-gamma-D-glutamyl-meso-2,6-diaminopimelate. ATP + UDP-N-acetylmuramoyl-L-alanyl-D-glutamate + meso-2,6-Diaminoheptanedioate <=> ADP + Orthophosphate + UDP-N-acetylmuramoyl-L-alanyl-gamma-D-glutamyl-meso-2,6-diaminopimelate (R02788, EC 6.3.2.13). Catalysed by UDP-N-acetylmuramoyl-L-alanyl-D-glutamate--2,6-diaminopimelate ligase: RP597.
- UDP-N-acetylmuramoyl-L-alanyl-gamma-D-glutamyl-meso-2,6-diaminopimelate + D-Alanyl-D-alanine => UDP-N-acetylmuramoyl-L-alanyl-D-glutamyl-6-carboxy-L-lysyl-D-alanyl-D-alanine. ATP + UDP-N-acetylmuramoyl-L-alanyl-gamma-D-glutamyl-meso-2,6-diaminopimelate + D-Alanyl-D-alanine <=> ADP + Orthophosphate + UDP-N-acetylmuramoyl-L-alanyl-D-glutamyl-6-carboxy-L-lysyl-D-alanyl-D-alanine (R04617, EC 6.3.2.10). Catalysed by UDP-N-acetylmuramoyl-tripeptide--D-alanyl-D-alanine ligase: RP596.
- UDP-N-acetylmuramoyl-L-alanyl-D-glutamyl-6-carboxy-L-lysyl-D-alanyl-D-alanine + di-trans,poly-cis-Undecaprenyl phosphate => Undecaprenyl-diphospho-N-acetylmuramoyl-L-alanyl-D-glutamyl-meso-2,6-diaminopimeloyl-D-alanyl-D-alanine. UDP-N-acetylmuramoyl-L-alanyl-D-glutamyl-6-carboxy-L-lysyl-D-alanyl-D-alanine + di-trans,poly-cis-Undecaprenyl phosphate <=> UMP + Undecaprenyl-diphospho-N-acetylmuramoyl-L-alanyl-D-glutamyl-meso-2,6-diaminopimeloyl-D-alanyl-D-alanine (R05630, EC 2.7.8.13). Catalysed by phospho-N-acetylmuramoyl-pentapeptide-transferase: RP595.
- Undecaprenyl-diphospho-N-acetylmuramoyl-L-alanyl-D-glutamyl-meso-2,6-diaminopimeloyl-D-alanyl-D-alanine => Undecaprenyl-diphospho-N-acetylmuramoyl-(N-acetylglucosamine)-L-alanyl-D-glutamyl-meso-2,6-diaminopimeloyl-D-alanyl-D-alanine. Undecaprenyl-diphospho-N-acetylmuramoyl-L-alanyl-D-glutamyl-meso-2,6-diaminopimeloyl-D-alanyl-D-alanine + UDP-N-acetyl-alpha-D-glucosamine <=> Undecaprenyl-diphospho-N-acetylmuramoyl-(N-acetylglucosamine)-L-alanyl-D-glutamyl-meso-2,6-diaminopimeloyl-D-alanyl-D-alanine + UDP (R05032, EC 2.4.1.227). Catalysed by UDP-N-acetylglucosamine--N-acetylmuramyl-(pentapeptide) pyrophosphoryl-undecaprenol N-acetylglucosamine transferase: RP412.
- UDP-N-acetyl-3-(1-carboxyvinyl)-D-glucosamine => UDP-N-acetylmuramate. UDP-N-acetylmuramate + NADP+ <=> UDP-N-acetyl-3-(1-carboxyvinyl)-D-glucosamine + NADPH + H+ (R03192, EC 1.3.1.98). Catalysed by UDP-N-acetylmuramate dehydrogenase: RP248.
- D-Alanine <=> D-Alanyl-D-alanine. ATP + 2 D-Alanine <=> ADP + Orthophosphate + D-Alanyl-D-alanine (R01150, EC 6.3.2.4). Catalysed by D-alanine-D-alanine ligase: RP249.
- trans,trans-Farnesyl diphosphate => di-trans,poly-cis-Undecaprenyl diphosphate. trans,trans-Farnesyl diphosphate + 8 Isopentenyl diphosphate <=> di-trans,poly-cis-Undecaprenyl diphosphate + 8 Diphosphate (R06447, EC 2.5.1.31). Catalysed by undecaprenyl diphosphate synthase: RP425.

[Other genes on the map]
- RP807: PENICILLIN-BINDING PROTEIN 1A (mrcA) [K05366; EC 2.4.99.28, 3.4.16.4]
- RP565: PENICILLIN-BINDING PROTEIN (pbpA1) [K05515; EC 3.4.16.4]
- RP567: PENICILLIN BINDING PROTEIN (pbpA2) [K03587; EC 3.4.16.4]
- RP389: PENICILLIN-BINDING PROTEIN DACF PRECURSOR (dacF) [K07258; EC 3.4.16.4]

The pathway described above: Peptidoglycan biosynthesis - Rickettsia prowazekii Madrid E
KEGG pathway rpr00550
Class: Metabolism > Glycan biosynthesis and metabolism
